One subsystem of 1401064.3 (emmamglass/ProbioticsAndWomensHealth), a genome-scale metabolic model of Corynebacterium tuscaniense DNF00037: 5 reactions and 7 genes.
The model file names no subsystems; reactions are grouped by the subsystem or pathway that their identifiers have in BiGG, VMH, KEGG or MetaCyc, so a group may be only a fragment of its pathway.
Identifiers like crd:CRES_2132 are KEGG genes, often of other species, which seem to stand in for this genome's matching genes.

- Thiobenzamide + NADPH + O2 + H+ ⇌ Thiobenzamide S-oxide + H2O + NADP in the cytosol. rxn07627 (EC 1.14.13.-), encoded by crd:CRES_2132.
- Thiobenzamide S-oxide + NADPH + O2 + H+ ⇌ Thiobenzamide S,S-dioxide + H2O + NADP in the cytosol. rxn07628 (EC 1.14.13.-), encoded by crd:CRES_2132.
- Vanillin + H2O + NAD ⇌ Vanillate + NADH + 2 H+ in the cytosol. vanillin:NAD oxidoreductase (EC 1.2.1.67), encoded by phr:C6569_00880.
- Benzamide + H2O → NH3 + Benzoate in the cytosol. Acylamide aminohydrolase (EC 3.5.1.4), encoded by cgv:CGLAU_07870 or vei:Veis_0353 or vig:BKP57_16340 or lagg:B0E33_10030.
- Benzoyl phosphate + H2O → Phosphate + H+ + Benzoate in the cytosol. Benzoyl phosphate phosphohydrolase (EC 3.6.1.7), encoded by cgv:CGLAU_08025.

Genes: crd:CRES_2132, phr:C6569_00880, cgv:CGLAU_07870, vei:Veis_0353, vig:BKP57_16340, lagg:B0E33_10030, cgv:CGLAU_08025

Subsystem: Aminobenzoate degradation